Cholesterol metabolism in Streptococcus mitis NCTC 12261
Subsystem of AGORA2 Streptococcus mitis NCTC 12261, a genome-scale metabolic model of Streptococcus mitis NCTC 12261, version 2.01. It holds 3 reactions and 2 genes.

1. Dimethylallyltranstransferase (DMATT), EC 2.5.1.1
   Dimethylallyl diphosphate + Isopentenyl diphosphate => Geranyl diphosphate + Diphosphate  (cytosol)
   Genes: g.510.peg.134 and unknown genes

2. Geranyltranstransferase (GRTT), EC 2.5.1.10
   Geranyl diphosphate + Isopentenyl diphosphate => Farnesyl diphosphate + Diphosphate  (cytosol)
   Genes: unknown genes and g.510.peg.134) or g.510.peg.134

3. Farnesyltranstransferase (Trans, Trans, Cis-Geranylgeranyl Diphosphate-Generating) (FT), EC 2.5.1.-
   Farnesyl diphosphate + Isopentenyl diphosphate => Diphosphate + trans,trans,cis-Geranylgeranyl diphosphate  (cytosol)
   Genes: g.510.peg.114

Genes: g.510.peg.134, g.510.peg.114